AGORA2 Cutibacterium acnes HL053PA2: Vitamin B12 metabolism
Organism: Cutibacterium acnes HL053PA2
28 reactions and 29 genes.

- ATP + Cobinamide + proton <-> Adenosyl cobinamide + triphosphate(5-) in the cytosol. Cobinamide adenyltransferase (EC 2.5.1.17), encoded by HMPREF9565_RS05965.
- Adenosyl cobinamide + ATP -> Adenosyl cobinamide phosphate + ADP + proton in the cytosol. Adenosyl cobinamide kinase (EC 2.7.1.156), encoded by HMPREF9565_RS08180 or HMPREF9565_RS08190 or WP_002519768.1.
- Adenosyl cobinamide phosphate + GTP + proton -> Adenosine-GDP-cobinamide + Diphosphate in the cytosol. Adenosyl cobinamide phosphate guanyltransferase (EC 2.7.1.156), encoded by 765067.3.1136_35.peg.
- Adenosine-GDP-cobinamide + N1-(alpha-D-ribosyl)-5,6-dimethylbenzimidazole -> Adenosylcobalamin + GMP + proton in the cytosol. Adenosylcobalamin 5-phosphate synthase (EC 3.1.3.73), encoded by 765067.3.1137_37.peg.
- Adenosyl cobinamide + GTP -> Adenosyl cobinamide phosphate + GDP + proton in the cytosol. Adenosyl cobinamide kinase (GTP) (EC 2.7.1.156), encoded by HMPREF9565_RS08190 or WP_002519768.1 or HMPREF9565_RS08180.
- S-Adenosyl-L-methionine + cobalt-precorrin 3 -> S-Adenosyl-L-homocysteine + cobalt-precorrin 4 in the cytosol. precorrin-3B C17-methyltransferase (EC 2.1.1.131), encoded by 765067.3.1116_9.peg.
- S-Adenosyl-L-methionine + Precorrin 1 <-> S-Adenosyl-L-homocysteine + dihydrosirohydrochlorin in the cytosol. S adenosyl L methionine precorrin 1 C methyltransferase, encoded by HMPREF9565_RS06480 or HMPREF9565_RS05955 or HMPREF9565_RS06035.
- S-Adenosyl-L-methionine + Uroporphyrinogen III <-> S-Adenosyl-L-homocysteine + proton + Precorrin 1 in the cytosol. S adenosyl L methionine uroporphyrinogen III C methyltransferase, encoded by HMPREF9565_RS06035 or HMPREF9565_RS06480 or HMPREF9565_RS05955.
- S-Adenosyl-L-methionine + dihydrosirohydrochlorin -> S-Adenosyl-L-homocysteine + proton + Precorrin 3 A in the cytosol. precorrin-2 C20-methyltransferase (EC 2.1.1.130), encoded by 765067.3.1114.peg.
- dihydrosirohydrochlorin + Nicotinamide adenine dinucleotide -> proton + Nicotinamide adenine dinucleotide - reduced + sirohydrochlorin in the cytosol. sirohydrochlorin dehydrogenase (NAD) (EC 1.3.1.76, 2.1.1.107), encoded by 765067.3.1021_2.peg or 765067.3.1117_1_2.peg or 765067.3.1117_1_2.peg or 765067.3.1134_2.peg.
- Fe2+ + sirohydrochlorin -> 3 proton + Siroheme in the cytosol. sirohydrochlorin ferrochelatase (EC 2.1.1.107, 1.3.1.76, 4.99.1.4), no gene assigned.
- cobalt-precorrin 6 + proton + Nicotinamide adenine dinucleotide phosphate - reduced -> cobalt-dihydro-precorrin 6 + Nicotinamide adenine dinucleotide phosphate in the cytosol. precorrin-6A reductase (EC 1.3.1.54), encoded by 765067.3.1135_15.peg.
- 2 S-Adenosyl-L-methionine + cobalt-dihydro-precorrin 6 -> 2 S-Adenosyl-L-homocysteine + Carbon dioxide + cobalt-precorrin 8 + proton in the cytosol. precorrin-6Y C5,15-methyltransferase (decarboxylating) (EC 2.1.1.132), encoded by 765067.3.1131_21.peg.
- cobalt-precorrin 8 <-> Cobyrinate in the cytosol. precorrin-8X methylmutase (EC 5.4.1.2), encoded by 765067.3.1125_24.peg.
- 2 ATP + Cobyrinate + 2 L-glutamine + Water -> 2 ADP + Cob(II)yrinate a,c diamide + 2 L-glutamate + proton + Diphosphate in the cytosol. Cob(II)yrinate a,c-diamide synthase (glutamine-hydrolysing) (EC 6.3.1.-), encoded by 765067.3.1133_27.peg.
- 2 Cob(II)yrinate a,c diamide + Nicotinamide adenine dinucleotide - reduced -> 2 Cob(I)yrinate a,c diamide + proton + Nicotinamide adenine dinucleotide in the cytosol. cob(II)yrinic acid a,c-diamide reductase (EC 1.16.8.1), encoded by HMPREF9565_RS02755.
- ATP + Cob(I)yrinate a,c diamide + proton -> Adenosyl cobyrinate diamide + triphosphate(5-) in the cytosol. cob(I)yrinic acid a,c-diamide adenosyltransferase (EC 2.5.1.17), encoded by 765067.3.1132_31.peg or 765067.3.1543_31.peg.
- Adenosyl cobyrinate diamide + 4 ATP + 4 L-glutamine + 4 Water -> adenosyl-cobyric acid + 4 ADP + 4 L-glutamate + 4 proton + 4 hydrogenphosphate in the cytosol. adenosylcobyric acid synthase (glutamine-hydrolysing) (EC 6.3.5.10), encoded by 765067.3.1113.peg.
- adenosyl-cobyric acid + D-1-Aminopropan-2-ol O-phosphate + ATP -> Adenosyl cobinamide phosphate + ADP + proton + hydrogenphosphate in the cytosol. adenosylcobinamide-phosphate synthase (EC 6.3.1.10), encoded by 765067.3.1112_33.peg.
- 2 S-Adenosyl-L-methionine + Coproporphyrinogen III -> 2 Carbon dioxide + 2 5-Deoxyadenosine + 2 L-methionine + Protoporphyrinogen IX in the cytosol. Oxygen Independent coproporphyrinogen-III oxidase (EC 1.3.99.22), no gene assigned.
- S-Adenosyl-L-methionine + Precorrin 3B -> S-Adenosyl-L-homocysteine + 3 proton + Precorrin 4 in the cytosol. precorrin-3B C17-methyltransferase (EC 2.1.1.131), encoded by 765067.3.1116_9.peg.
- S-Adenosyl-L-methionine + Precorrin 4 -> S-Adenosyl-L-homocysteine + proton + Precorrin 5 in the cytosol. precorrin-4 C11-methyltransferase (EC 2.1.1.133), encoded by 765067.3.1115.peg.
- S-Adenosyl-L-methionine + Water + Precorrin 5 -> Acetate + S-Adenosyl-L-homocysteine + proton + Precorrin 6A in the cytosol. Precorrin 5 <=> Precorrin 6X (EC 2.1.1.152), encoded by 765067.3.68.peg.
- proton + Nicotinamide adenine dinucleotide phosphate - reduced + Precorrin 6A -> Nicotinamide adenine dinucleotide phosphate + Precorrin 6B in the cytosol. precorrin-6A reductase (EC 1.3.1.54), encoded by 765067.3.1135_15.peg.
- proton + Precorrin 8 -> Hydrogenobyrinate in the cytosol. precorrin-8X methylmutase (EC 5.4.1.2), encoded by 765067.3.1125_24.peg.
- 2 ATP + 2 L-glutamine + Water + Hydrogenobyrinate -> 2 ADP + 2 L-glutamate + proton + Hydrogenobyrinate a,c diamide + Diphosphate in the cytosol. Hydrogenobyrinate  <=> Hydrogenobyrinate a,c diamide (EC 6.3.5.9, 6.3.5.11), encoded by 765067.3.1133_27.peg.
- ATP + Co2+ + Water + Hydrogenobyrinate a,c diamide -> ADP + Cob(II)yrinate a,c diamide + 3 proton + hydrogenphosphate in the cytosol. cobaltochelatase (EC 6.6.1.2), encoded by 765067.3.1996_48_47.peg or 765067.3.1996_48_47.peg or 765067.3.1997_48_47.peg or 765067.3.1997_48_47.peg or 765067.3.790_48.peg or 765067.3.791_48_47.peg or 765067.3.791_48_47.peg.
- N1-(5-Phospho-alpha-D-ribosyl)-5,6-dimethylbenzimidazole + Water -> hydrogenphosphate + N1-(alpha-D-ribosyl)-5,6-dimethylbenzimidazole in the cytosol. alpha-ribazole 5-phosphate phosphatase (EC 3.1.3.-), no gene assigned.

Genes: 765067.3.1136_35.peg, 765067.3.1112_33.peg, 765067.3.1113.peg, HMPREF9565_RS08180, HMPREF9565_RS08190, WP_002519768.1, 765067.3.1137_37.peg, HMPREF9565_RS05965, 765067.3.1996_48_47.peg, 765067.3.1997_48_47.peg, 765067.3.790_48.peg, 765067.3.791_48_47.peg, 765067.3.1116_9.peg, 765067.3.1131_21.peg, 765067.3.1135_15.peg, 765067.3.1125_24.peg, 765067.3.1132_31.peg, 765067.3.1543_31.peg, HMPREF9565_RS02755, 765067.3.1133_27.peg, HMPREF9565_RS06480, HMPREF9565_RS05955, HMPREF9565_RS06035, 765067.3.1115.peg, 765067.3.1114.peg, 765067.3.68.peg, 765067.3.1021_2.peg, 765067.3.1117_1_2.peg, 765067.3.1134_2.peg